One subsystem of KBase model GCF_000015245.1, a genome-scale metabolic model of Shewanella amazonensis SB2B: 15 reactions and 16 genes.
The model file names no subsystems; reactions are grouped by the subsystem or pathway that their identifiers have in BiGG, VMH, KEGG or MetaCyc, so a group may be only a fragment of its pathway.

- Acetyl-CoA + L-Serine => CoA + O-Acetyl-L-serine in the cytosol. acetyl-CoA:L-serine O-acetyltransferase (EC 2.3.1.30), encoded by SAMA_RS06760.
- H2S + O-Acetyl-L-serine => Acetate + L-Cysteine in the cytosol. O3-acetyl-L-serine:hydrogen-sulfide 2-amino-2-carboxyethyltransferase (EC 2.5.1.47, 2.5.1.65), encoded by SAMA_RS07845.
- L-Cysteine + O-Acetyl-L-homoserine <=> Acetate + H+ + Cystathionine in the cytosol. O-Acetyl-L-homoserine succinate-lyase (adding cysteine) (EC 2.5.1.48), encoded by SAMA_RS16525.
- H2O + L-Cysteine => NH3 + Pyruvate + H+ + H2S in the cytosol. L-Cysteine hydrogen-sulfide-lyase (deaminating; pyruvate-forming) (EC 4.1.99.1, 4.4.1.1, 4.4.1.28), encoded by SAMA_RS10480.
- Homocysteine + 5-Methyltetrahydropteroyltri-L-glutamate <=> L-Methionine + Tetrahydropteroyltri-L-glutamate in the cytosol. 5-Methyltetrahydropteroyltri-L-glutamate:L-homocysteine S-methyltransferase (EC 2.1.1.14), encoded by SAMA_RS13765.
- H2O + ATP + L-Methionine => Phosphate + PPi + S-Adenosyl-L-methionine + H+ in the cytosol. ATP:L-methionine S-adenosyltransferase (EC 2.5.1.6), encoded by SAMA_RS14435.
- S-Adenosyl-L-methionine + H+ => CO2 + S-Adenosylmethioninamine in the cytosol. S-adenosyl-L-methionine carboxy-lyase [(5-deoxy-5-adenosyl)(3-aminopropyl)methylsulfonium-forming] (EC 4.1.1.50), encoded by SAMA_RS10255.
- Putrescine + S-Adenosylmethioninamine => H+ + 5-Methylthioadenosine + Spermidine in the cytosol. S-Adenosylmethioninamine:putrescine 3-aminopropyltransferase (EC 2.5.1.16), encoded by SAMA_RS10265 and SAMA_RS13970.
- H2O + 5-Methylthioadenosine <=> Adenine + 5-Methylthio-D-ribose in the cytosol. Methylthioadenosine methylthioribohydrolase (EC 3.2.2.16, 3.2.2.9), encoded by SAMA_RS04475.
- Phosphate + 5-Methylthioadenosine <=> Adenine + methylthioribose-1-phosphate in the cytosol. S-methyl-5'-thioadenosine:phosphate S-methyl-5-thio-alpha-D-ribosyl-transferase (EC 2.4.2.28), encoded by SAMA_RS02805.
- H2O + S-Adenosyl-homocysteine <=> Adenine + S-Ribosylhomocysteine in the cytosol. S-Adenosyl-L-homocysteine homocysteinylribohydrolase (EC 3.2.2.9), encoded by SAMA_RS04475.
- H2O + L-Methionine + trdox <=> L-Methionine S-oxide + trdrd in the cytosol. L-methionine:oxidized-thioredoxin S-oxidoreductase (EC 1.8.4.13, 1.8.4.14), encoded by SAMA_RS17405 and SAMA_RS10395 and SAMA_RS08905.
- Homocysteine + 5-Methyltetrahydrofolate <=> L-Methionine + Tetrahydrofolate in the cytosol. 5-Methyltetrahydrofolate:L-homocysteine S-methyltransferase (EC 2.1.1.13), encoded by SAMA_RS03985.
- Succinyl-CoA + L-Homoserine => CoA + O-Succinyl-L-homoserine in the cytosol. Succinyl-CoA:L-homoserine O-succinyltransferase (EC 2.3.1.46), encoded by SAMA_RS07165.
- H2O + O-Succinyl-L-homoserine => NH3 + Succinate + H+ + 2-Oxobutyrate in the cytosol. O-Succinyl-L-homoserine succinate-lyase (deaminating; 2-oxobutanoate-forming) (EC 2.5.1.48, 4.3.1.-), encoded by SAMA_RS16525.

Genes: SAMA_RS06760, SAMA_RS04475, SAMA_RS07845, SAMA_RS02805, SAMA_RS13765, SAMA_RS10480, SAMA_RS14435, SAMA_RS16525, SAMA_RS17405, SAMA_RS10395, SAMA_RS08905, SAMA_RS03985, SAMA_RS10265, SAMA_RS13970, SAMA_RS07165, SAMA_RS10255

Subsystem: Cysteine and methionine metabolism